# Vibrio cholerae infection - Xylella fastidiosa Hib4
KEGG pathway xfh05110
Organism: Xylella fastidiosa Hib4 (Prokaryotes > Bacteria > other Gammaproteobacteria > Xylella)
The steps and any description are KEGG's general ones. This genome's genes are matched to them by orthology.
Class: Human Diseases > Infectious disease: bacterial

Cholera toxin (CTX) is one of the main virulence factors of Vibrio cholerae. Once secreted, CTX B-chain (CTXB) binds to ganglioside GM1 on the surface of the host's cells. After binding takes place, the entire CTX complex is carried from plasma membrane (PM) to endoplasmic reticulum (ER). In the ER, the A-chain (CTXA) is recognized by protein disulfide isomerase (PDI), unfolded, and delivered to the membrane where the membrane-associated ER-oxidase, Ero1, oxidizes PDI to release the CTXA into the protein-conducting channel, Sec61. CTXA is then retro-translocated to the cytosol and induces water and electrolyte secretion by increasing cAMP levels via adenylate cyclase (AC) to exert toxicity. Other than CTX, Vibrio cholerae generates several toxins that are perilous to eukaryotic cells. Zonula occludens toxin (ZOT) causes tight junction disruption through protein kinase C-dependent actin polymerization. RTX toxin (RtxA) causes actin depolymerization by covalently cross-linking actin monomers into dimers, trimers, and higher multimers. Vibrio cholerae cytolysin (VCC) is an important pore-forming toxin. The assembly of VCC anion channels in cells cause vacuolization and lysis.

Genes
- XFHB_05945: Zonular occludens toxin [K10954]
